pyruvate fermentation to (R)-acetoin I in an organism or community that the file does not name
Subsystem of filtered-Reactions.tbl (DriesClose/Validation-PaRMMoSaHN), a genome-scale metabolic model of an organism or community that the file does not name. It holds 8 reactions and 6 genes.

1. (R)-Acetoin:NAD+ oxidoreductase (rxn15373_c0), EC 1.1.1.303
   NAD + (-)-acetoin ⇌ H+ + NADH + DTYL  (cytosol)
   Genes: MAHDIM_00660

2. pyruvate:pyruvate acetaldehydetransferase (decarboxylating) (rxn00003_c0), EC 2.2.1.6, 4.1.3.18
   H+ + 2 Pyruvate → CO2 + ALCTT  (cytosol)
   Genes: (MAHDIM_06735 or MAHDIM_06895 or MAHDIM_11745) and MAHDIM_06900

3. 2-Acetolactate pyruvate-lyase (carboxylating) (rxn02185_c0), EC 2.2.1.6, 4.1.3.18
   ALCTT + TPP ⇌ Pyruvate + 2-Hydroxyethyl-ThPP  (cytosol)
   Genes: (MAHDIM_06735 or MAHDIM_06895 or MAHDIM_11745) and MAHDIM_06900

4. pyruvate:thiamin diphosphate acetaldehydetransferase (decarboxylating) (rxn00011_c0), EC 2.2.1.6, 4.1.3.18
   H+ + Pyruvate + TPP → CO2 + 2-Hydroxyethyl-ThPP  (cytosol)
   Genes: MAHDIM_00660 and (MAHDIM_00665 or MAHDIM_06900) and (MAHDIM_06735 or MAHDIM_06895 or MAHDIM_11745)

5. (S)-2-Aceto-2-hydroxybutanoate pyruvate-lyase (carboxylating) (rxn03194_c0), EC 2.2.1.6, 4.1.3.18
   2-Hydroxyethyl-ThPP + 2-Oxobutyrate ⇌ TPP + 2-Aceto-2-hydroxybutanoate  (cytosol)
   Genes: (MAHDIM_06735 or MAHDIM_06895 or MAHDIM_11745) and MAHDIM_06900

6. (S)-2-Acetolactate pyruvate-lyase (carboxylating) (rxn15491_c0), EC 2.2.1.6, 4.1.3.18
   TPP + (2S)-2-hydroxy-2-methyl-3-oxobutanoate ⇌ Pyruvate + 2-Hydroxyethyl-ThPP  (cytosol)
   Genes: (MAHDIM_06735 or MAHDIM_06895 or MAHDIM_11745) and MAHDIM_06900

7. pyruvate:2-oxobutanoate acetaldehydetransferase (decarboxylating) (rxn08043_c0), EC 2.2.1.6, 4.1.3.18
   H+ + Pyruvate + 2-Oxobutyrate → CO2 + 2-Aceto-2-hydroxybutanoate  (cytosol)
   Genes: (MAHDIM_06735 or MAHDIM_06895 or MAHDIM_11745) and MAHDIM_06900

8. pyruvate:pyruvate acetaldehydetransferase (decarboxylating) (rxn15021_c0), EC 2.2.1.6, 4.1.3.18
   H+ + 2 Pyruvate → CO2 + (2S)-2-hydroxy-2-methyl-3-oxobutanoate  (cytosol)
   Genes: (MAHDIM_06735 or MAHDIM_06895 or MAHDIM_11745) and MAHDIM_06900